682147.3 (emmamglass/Gardnerella_Pangenome): Fatty acid biosynthesis
Organism: Gardnerella vaginalis AMD
36 reactions and 7 genes.
The model file names no subsystems; reactions are grouped by the subsystem or pathway that their identifiers have in BiGG, VMH, KEGG or MetaCyc, so a group may be only a fragment of its pathway.
The model names genes by KEGG entries, such as dwd:DSCW_59060. These are probably homologs, not this organism's own genes.

reaction | equation | compartment | EC | gene rule | PMID
rxn31257_c: (3R)-3-Hydroxypalmitoyl-[acyl-carrier-protein]:NADP+ oxidoreductase | R-3-hydroxypalmitoyl-acyl-carrierprotein- + NADP + 2 H+ ⇌ 3-oxohexadecanoyl-acp + NADPH | cytosol | 1.1.1.100, 2.3.1.85, 2.3.1.86 | dwd:DSCW_59060 or gva:HMPREF0424_1197 | -
rxn31276_c: 3-oxoacyl-[acyl-carrier-protein] synthase | Myristoyl-ACP + Malonyl-acyl-carrierprotein- ⇌ CO2 + 3-oxohexadecanoyl-acp + ACP | cytosol | 2.3.1.179, 2.3.1.180, 2.3.1.41 | gva:HMPREF0424_1197 | -
rxn37965_c: Acetoacetyl-[Acyl-Carrier Protein] Synthase | Acetyl-ACP + Malonyl-acyl-carrierprotein- ⇌ CO2 + Acetoacetyl-ACP + ACP | cytosol | 2.3.1.179, 2.3.1.180, 2.3.1.41 | gva:HMPREF0424_1197 | -
rxn31254_c: (3R)-3-Hydroxybutanoyl-[acyl-carrier protein]:NADP+ oxidoreductase | (R)-3-Hydroxybutanoyl-[acyl-carrier protein] + NADP ⇌ Acetoacetyl-ACP + NADPH | cytosol | 1.1.1.100, 2.3.1.85, 2.3.1.86 | dwd:DSCW_59060 or gva:HMPREF0424_1197 | -
rxn30096_c: 3-Oxoacyl-[Acyl-Carrier-Protein] Synthase Homolog | hexadecanoyl-acp + H+ + Malonyl-acyl-carrierprotein- ⇌ CO2 + ACP + 3-Oxostearoyl-[acp] | cytosol | 2.3.1.-, 2.3.1.179, 2.3.1.41 | gva:HMPREF0424_1197 | -
rxn38490_c: Beta-Ketoacyl-Acp Synthetase | Dodecanoyl-ACP + Malonyl-acyl-carrierprotein- ⇌ CO2 + 3-oxotetradecanoyl-acp + ACP | cytosol | 2.3.1.179, 2.3.1.180, 2.3.1.41 | gva:HMPREF0424_1197 | -
rxn38492_c: 3-Oxo-Meristoyl-[Acyl-Carrier Protein] Reductase | HMA + NADP ⇌ 3-oxotetradecanoyl-acp + NADPH | cytosol | 1.1.1.100, 2.3.1.85, 2.3.1.86 | dwd:DSCW_59060 or gva:HMPREF0424_1197 | -
rxn38487_c: 3-oxo-dodecanoyl-[acyl-carrier protein] synthase | Decanoyl-ACP + Malonyl-acyl-carrierprotein- ⇌ CO2 + 3-oxododecanoyl-acp + ACP | cytosol | 2.3.1.179, 2.3.1.180, 2.3.1.41 | gva:HMPREF0424_1197 | -
rxn38489_c: 3-Oxo-Dodecanoyl-[Acyl-Carrier Protein] Reductase | D-3-Hydroxydodecanoyl-[acp] + NADP ⇌ 3-oxododecanoyl-acp + NADPH | cytosol | 1.1.1.100, 2.3.1.85, 2.3.1.86 | dwd:DSCW_59060 or gva:HMPREF0424_1197 | -
rxn30156_c: FabD | H+ + Malonyl-CoA + ACP ⇌ CoA + Malonyl-acyl-carrierprotein- | cytosol | 2.3.1.39, 2.3.1.85, 2.3.1.86 | gva:HMPREF0424_1197 | -
rxn38486_c: 3-oxo-decanoyl-[acyl-carrier protein] synthase | Octanoyl-ACP + Malonyl-acyl-carrierprotein- ⇌ CO2 + 3-oxodecanoyl-acp + ACP | cytosol | 2.3.1.179, 2.3.1.180, 2.3.1.41 | gva:HMPREF0424_1197 | -
rxn31255_c: (3R)-3-Hydroxydecanoyl-[acyl-carrier-protein]:NADP+ oxidoreductase | (R)-3-Hydroxydecanoyl-[acyl-carrier protein] + NADP ⇌ 3-oxodecanoyl-acp + NADPH + H+ | cytosol | 1.1.1.100, 2.3.1.85, 2.3.1.86 | dwd:DSCW_59060 or gva:HMPREF0424_1197 | -
rxn31225_c: 3-oxoacyl-[acyl-carrier-protein] synthase III, beta-ketoacyl-ACP synthase III / 3-ketoacyl-acyl carrier protein synthase III (KAS III) | Acetyl-CoA + ACP ⇌ CoA + Acetyl-ACP | cytosol | 2.3.1.179, 2.3.1.180, 2.3.1.38 | gva:HMPREF0424_1197 | -
rxn38482_c: 3-oxo-hexanoyl-[acyl-carrier protein] synthase | Butyryl-ACP + Malonyl-acyl-carrierprotein- ⇌ CO2 + 3-Oxohexanoyl-[acp] + ACP | cytosol | 2.3.1.179, 2.3.1.180, 2.3.1.41 | gva:HMPREF0424_1197 | -
rxn38484_c: 3-Hydroxyhexanoyl-[Acyl-Carrier Protein] Reductase | D-3-Hydroxyhexanoyl-[acp] + NADP ⇌ 3-Oxohexanoyl-[acp] + NADPH | cytosol | 1.1.1.100, 2.3.1.85, 2.3.1.86 | dwd:DSCW_59060 or gva:HMPREF0424_1197 | -
rxn38485_c: 3-oxo-octanoyl-[acyl-carrier protein] synthase | H+ + Hexanoyl-ACP + Malonyl-acyl-carrierprotein- ⇌ CO2 + 3-oxooctanoyl-acp + ACP | cytosol | 2.3.1.179, 2.3.1.180, 2.3.1.41 | gva:HMPREF0424_1197 | -
rxn31256_c: (3R)-3-Hydroxyoctanoyl-[acyl-carrier-protein]:NADP+ oxidoreductase | (R)-3-Hydroxyoctanoyl-[acyl-carrier protein] + NADP ⇌ 3-oxooctanoyl-acp + NADPH + H+ | cytosol | 1.1.1.100, 2.3.1.85, 2.3.1.86 | dwd:DSCW_59060 or gva:HMPREF0424_1197 | -
rxn30175_c: 3-oxoacyl-[acyl-carrier-protein] reductase | 3-Oxostearoyl-[acp] + NADPH + H+ ⇌ 3-Hydroxystearoyl-[acp] + NADP | cytosol | 1.1.1.100 | dwd:DSCW_59060 or gva:HMPREF0424_1197 | -
rxn30140_c: 3-Hydroxyacyl-Thioester Dehydratase | 3-Hydroxystearoyl-[acp] ⇌ (2E)-Octadecenoyl-[acp] + H2O | cytosol | 4.2.1.- | gva:HMPREF0424_1197 | -
rxn25720_c: Trans-Octadec-2-Enoyl-[Acyl-Carrier-Protein] Reductase | Stearoyl-[acyl-carrier protein] + NAD ⇌ NADH + H+ + (2E)-Octadecenoyl-[acp] | cytosol | 1.3.1.-, 1.3.1.9 | gva:HMPREF0424_1197 or sgy:Sgly_3035 | -
rxn37337_c: Acyl-Coenzyme A Ligase | Palmitate + ATP + CoA → Palmitoyl-CoA + PPi + AMP + H+ | cytosol | 6.2.1.3 | gva:HMPREF0424_0812 or gva:HMPREF0424_0949 or gva:HMPREF0424_0860 | -
rxn38011_c: ACCOACr | ATP + Acetyl-CoA + H2CO3 → Malonyl-CoA + ADP + Phosphate + H+ | cytosol | 6.4.1.2 | gva:HMPREF0424_1199 | -
rxn25749_c: Trans Dodec-2-Enoyl-[Acp] Reductase | Dodecanoyl-ACP + NAD ⇌ (2E)-Dodecenoyl-[acp] + NADH + 2 H+ | cytosol | 1.3.1.9, 2.3.1.86 | gva:HMPREF0424_1197 or sgy:Sgly_3035 | -
rxn31325_c: Fatty-Acid Synthase | D-3-Hydroxydodecanoyl-[acp] ⇌ H2O + (2E)-Dodecenoyl-[acp] | cytosol | 2.3.1.85, 2.3.1.86, 4.2.1.58 | gva:HMPREF0424_1197 | -
rxn31272_c: 2enoyl-acp reductase (c10:0) | Decanoyl-ACP + NAD ⇌ (2E)-Decenoyl-[acp] + NADH + 2 H+ | cytosol | 1.3.1.9, 2.3.1.86 | gva:HMPREF0424_1197 or sgy:Sgly_3035 | -
rxn31324_c: Fatty-Acid Synthase | (R)-3-Hydroxydecanoyl-[acyl-carrier protein] ⇌ H2O + H+ + (2E)-Decenoyl-[acp] | cytosol | 2.3.1.85, 2.3.1.86, 4.2.1.58 | gva:HMPREF0424_1197 | -
rxn31323_c: Fatty-Acid Synthase | (R)-3-Hydroxyoctanoyl-[acyl-carrier protein] ⇌ (2E)-Octenoyl-[acp] + H2O | cytosol | 2.3.1.85, 2.3.1.86, 4.2.1.58 | gva:HMPREF0424_1197 | -
rxn25746_c: Trans Oct-2-Enoyl-[Acp] Reductase | Octanoyl-ACP + NAD ⇌ NADH + H+ + (2E)-Octenoyl-[acp] | cytosol | 1.3.1.9, 2.3.1.86 | gva:HMPREF0424_1197 or sgy:Sgly_3035 | -
rxn31326_c: Fatty-Acid Synthase | HMA ⇌ (2E)-Tetradecenoyl-[acp] + H2O | cytosol | 2.3.1.85, 2.3.1.86, 4.2.1.59 | gva:HMPREF0424_1197 | -
rxn31275_c: C-acyltransferase(decarboxylating, oxoacyl- and enoyl-reducing) | NAD + Myristoyl-ACP ⇌ NADH + 2 H+ + (2E)-Tetradecenoyl-[acp] | cytosol | 1.3.1.9, 2.3.1.86 | gva:HMPREF0424_1197 or sgy:Sgly_3035 | -
rxn31277_c: 2enoyl-acp reductase (c16:0) | NAD + hexadecanoyl-acp ⇌ (2E)-Hexadecenoyl-[acp] + NADH + H+ | cytosol | 1.3.1.9, 2.3.1.86 | gva:HMPREF0424_1197 or sgy:Sgly_3035 | -
rxn31327_c: Fatty-Acid Synthase | 2 H+ + R-3-hydroxypalmitoyl-acyl-carrierprotein- ⇌ H2O + (2E)-Hexadecenoyl-[acp] | cytosol | 2.3.1.85, 2.3.1.86, 4.2.1.61 | gva:HMPREF0424_1197 | -
rxn25745_c: Trans Hex-2-Enoyl-[Acp]-Reductase | Hexanoyl-ACP + NAD ⇌ (2E)-Hexenoyl-[acp] + NADH + H+ | cytosol | 1.3.1.9, 2.3.1.86 | gva:HMPREF0424_1197 or sgy:Sgly_3035 | -
rxn31322_c: Fatty-Acid Synthase | D-3-Hydroxyhexanoyl-[acp] ⇌ H2O + (2E)-Hexenoyl-[acp] | cytosol | 2.3.1.85, 2.3.1.86, 4.2.1.58 | gva:HMPREF0424_1197 | -
rxn31253_c: 2enoyl-acp reductase (c4:0) | Butyryl-ACP + NAD ⇌ But-2-enoyl-[acyl-carrier protein] + NADH + 2 H+ | cytosol | 1.3.1.9, 2.3.1.86 | gva:HMPREF0424_1197 or sgy:Sgly_3035 | -
rxn31321_c: Crotonoyl-[Acyl-Carrier-Protein] Hydratase | (R)-3-Hydroxybutanoyl-[acyl-carrier protein] ⇌ H2O + But-2-enoyl-[acyl-carrier protein] | cytosol | 4.2.1.58 | gva:HMPREF0424_1197 | -

Genes: dwd:DSCW_59060, gva:HMPREF0424_1197, gva:HMPREF0424_0812, gva:HMPREF0424_0949, gva:HMPREF0424_0860, gva:HMPREF0424_1199, sgy:Sgly_3035